Benzoate degradation in Trichormus variabilis ATCC 29413
Subsystem of Anabaena_variabilis_ATCC_29413_net_KBase_model (jackmeersman/ComputationalBiologyResearch), a genome-scale metabolic model of Trichormus variabilis ATCC 29413. It holds 5 reactions and 3 genes.
The model file names no subsystems; reactions are grouped by the subsystem or pathway that their identifiers have in BiGG, VMH, KEGG or MetaCyc, so a group may be only a fragment of its pathway.

- H2O + 4-Carboxy-2-hydroxymuconate semialdehyde ⇌ Formate + H+ + 4-Methylene-2-oxoglutarate in the cytosol_0. rxn11610 (EC 3.7.1.-), encoded by kb|g.472.peg.900.
- NADP + 3-Oxoadipate ⇌ NADPH + H+ + Maleylacetate in the cytosol_0. 3-oxoadipate:NADP+ oxidoreductase (EC 1.3.1.32), encoded by kb|g.472.peg.3162.
- NAD + 3-Oxoadipate ⇌ NADH + H+ + Maleylacetate in the cytosol_0. 3-oxoadipate:NAD+ oxidoreductase (EC 1.3.1.32), encoded by kb|g.472.peg.3162.
- H2O + 2-Oxocyclohexane-1-carbonyl-CoA ⇌ 2 H+ + Pimeloyl-CoA in the cytosol_0. rxn03871 (EC 3.1.2.-), encoded by kb|g.472.peg.2121.
- 2 H2O + 6-Ketoxycyclohex-1-ene-1-carboxyl-CoA ⇌ H+ + 3-Hydroxypimelyl-CoA in the cytosol_0. rxn03873 (EC 3.7.1.-, 3.7.1.21), encoded by kb|g.472.peg.900.

Genes: kb|g.472.peg.900, kb|g.472.peg.3162, kb|g.472.peg.2121